Galactose metabolism in Lactobacillus taiwanensis
Subsystem of Lactobacillus taiwanensis strain 609q (Tjmoutinho/Lactobacillus), a genome-scale metabolic model of Lactobacillus taiwanensis. It holds 14 reactions and 14 genes.
The model file names no subsystems; reactions are grouped by the subsystem or pathway that their identifiers have in BiGG, VMH, KEGG or MetaCyc, so a group may be only a fragment of its pathway.

1. UTP:D-Tagatose 6-phosphate 1-phosphotransferase (rxn02316_c), EC 2.7.1.11
   UTP + D-Tagatose 6-phosphate ⇌ UDP + H+ + D-Tagatose 1,6-biphosphate  (cytosol)
   Genes: 508451_._5_._peg_._728 or 508451_._5_._peg_._729

2. CTP:D-Tagatose 6-phosphate 1-phosphotransferase (rxn02315_c), EC 2.7.1.11
   CTP + D-Tagatose 6-phosphate ⇌ H+ + CDP + D-Tagatose 1,6-biphosphate  (cytosol)
   Genes: 508451_._5_._peg_._728 or 508451_._5_._peg_._729

3. ATP:D-tagatose-6-phosphate 1-phosphotransferase (rxn02314_c), EC 2.7.1.11, 2.7.1.144, 2.7.1.56
   ATP + D-Tagatose 6-phosphate ⇌ ADP + H+ + D-Tagatose 1,6-biphosphate  (cytosol)
   Genes: (508451_._5_._peg_._1589 and 508451_._5_._peg_._604) or 508451_._5_._peg_._1733 or (508451_._5_._peg_._728 or 508451_._5_._peg_._729) or 508451_._5_._peg_._370

4. ITP:D-Tagatose 6-phosphate 1-phosphotransferase (rxn02317_c), EC 2.7.1.11
   ITP + D-Tagatose 6-phosphate ⇌ H+ + IDP + D-Tagatose 1,6-biphosphate  (cytosol)
   Genes: 508451_._5_._peg_._728 or 508451_._5_._peg_._729

5. D-tagatose 1,6-bisphosphate D-glyceraldehyde-3-phosphate-lyase (glycerone-phosphate-forming) (rxn00787_c), EC 4.1.2.40
   D-Tagatose 1,6-biphosphate ⇌ Glycerone-phosphate + Glyceraldehyde3-phosphate  (cytosol)
   Genes: 508451_._5_._peg_._1493

6. UDPglucose 4-epimerase (rxn00214_c), EC 5.1.3.2
   UDP-glucose ⇌ UDP-galactose  (cytosol)
   Genes: 508451_._5_._peg_._2297 or 508451_._5_._peg_._376

7. UDP-D-galactopyranose furanomutase (rxn00358_c), EC 5.4.99.9
   UDP-galactose ⇌ UDP-D-galacto-1,4-furanose  (cytosol)
   Genes: 508451_._5_._peg_._579

8. UTP:alpha-D-galactose-1-phosphate uridylyltransferase (rxn00355_c), EC 2.7.7.10
   UTP + D-Galactose 1-phosphate ⇌ PPi + UDP-galactose  (cytosol)
   Genes: 508451_._5_._peg_._369 or 508451_._5_._peg_._644

9. a-galactosidase (stachyose) (rxn02596_c), EC 3.2.1.22
   H2O + Stachyose → Galactose + Melitose  (cytosol)
   Genes: 508451_._5_._peg_._2361

10. melibiose galactohydrolase (rxn00817_c), EC 3.2.1.22
   H2O + Melibiose ⇌ D-Glucose + Galactose  (cytosol)
   Genes: 508451_._5_._peg_._2361

11. ATP:D-galactose 1-phosphotransferase (rxn00808_c), EC 2.7.1.6
   ATP + Galactose ⇌ ADP + H+ + D-Galactose 1-phosphate  (cytosol)
   Genes: 508451_._5_._peg_._370

12. Raffinose galactohydrolase (rxn00818_c), EC 3.2.1.22
   H2O + Melitose → Sucrose + Galactose  (cytosol)
   Genes: 508451_._5_._peg_._2361

13. sucrose glucohydrolase (rxn00575_c), EC 3.2.1.10, 3.2.1.20, 3.2.1.48
   H2O + Sucrose → D-Glucose + D-Fructose  (cytosol)
   Genes: 508451_._5_._peg_._1416

14. rxn03838 (rxn03838_c), EC 3.2.1.22
   H2O + Manninotriose → Galactose + Melibiose  (cytosol)
   Genes: 508451_._5_._peg_._2361